Cholesterol metabolism in Acidaminococcus intestini RyC-MR95
Subsystem of AGORA 1.03 Acidaminococcus intestini RyC-MR95, a genome-scale metabolic model of Acidaminococcus intestini RyC-MR95. It holds 3 reactions and 2 genes.

1. Dimethylallyltranstransferase (DMATT), EC 2.5.1.1
   Dimethylallyl diphosphate + Isopentenyl diphosphate -> Geranyl diphosphate + Diphosphate  (cytosol)
   Genes: 568816.8.peg.1085

2. Geranyltranstransferase (GRTT), EC 2.5.1.10
   Geranyl diphosphate + Isopentenyl diphosphate -> Farnesyl diphosphate + Diphosphate  (cytosol)
   Genes: 568816.8.peg.1085

3. Farnesyltranstransferase (FRTT), EC 2.5.1.29
   Farnesyl diphosphate + Isopentenyl diphosphate -> 2-trans,6-trans,10-trans-geranylgeranyl diphosphate(3-) + Diphosphate  (cytosol)
   Genes: 568816.8.peg.196